AGORA2 Escherichia coli DH1: Phenylalanine metabolism
Organism: Escherichia coli DH1
33 reactions and 38 genes.

reaction | equation | compartment | EC | gene rule | PMID
3-hydroxycinnamate hydroxylase | 3-hydroxycinnamic acid + H+ + NADH + O2 → 2,3-dihydroxicinnamic acid + H2O + NAD+ | cytosol | 1.14.13.- | ECDH1ME8569_RS01790 | -
2,3-dihydroxycinnamate 1,2-dioxygenase | 2,3-dihydroxicinnamic acid + O2 → H+ + 2-hydroxy-6-ketononatrienedioate | cytosol | 1.13.11.16 | ECDH1ME8569_RS01795 | -
2-hydroxy-6-ketononotrienedioate hydrolase | H2O + 2-hydroxy-6-ketononatrienedioate → Fumarate + H+ + 2-Oxopent-4-enoate | cytosol | 3.7.1.14 | ECDH1ME8569_RS01800 | -
2-oxopent-4-enoate hydratase | H2O + 2-Oxopent-4-enoate → 4-Hydroxy-2-oxopentanoate | cytosol | 4.2.1.80 | WP_000160710.1 or ECDH1ME8569_RS01805 | -
4-hydroxy-2-oxopentanoate aldolase | 4-Hydroxy-2-oxopentanoate → Acetaldehyde + Pyruvate | cytosol | 4.1.3.39 | (WP_001013499.1 or ECDH1ME8569_RS01815) or (WP_001013499.1 or ECDH1ME8569_RS01815) | -
3-(3-hydroxy-phenyl)propionate hydroxylase | 3-(3-hydroxy-phenyl)propionate + H+ + NADH + O2 → 3-(2,3-Dihydroxyphenyl)propanoate + H2O + NAD+ | cytosol | 1.14.13.- | ECDH1ME8569_RS01790 | -
2,3-dihydroxypheylpropionate 1,2-dioxygenase | 3-(2,3-Dihydroxyphenyl)propanoate + O2 → H+ + 2-Hydroxy-6-oxonona-2,4-diene-1,9-dioate | cytosol | 1.13.11.16 | ECDH1ME8569_RS01795 | -
2-hydroxy-6-ketonona-2,4-dienedioic acid hydrolase | H2O + 2-Hydroxy-6-oxonona-2,4-diene-1,9-dioate → H+ + 2-Oxopent-4-enoate + Succinate | cytosol | 3.7.1.- | ECDH1ME8569_RS01800 | -
Cinnamate dioxygenase | trans-Cinnamate + H+ + NADH + O2 → cis-3-(3-carboxyethenyl)-3,5-cyclohexadiene-1,2-diol + NAD+ | cytosol | 1.14.12.19, 1.14.12.- | ECDH1ME8569_RS13060 or ECDH1ME8569_RS13065 | -
2,3-dihydroxycinnamate dehydrogenase | cis-3-(3-carboxyethenyl)-3,5-cyclohexadiene-1,2-diol + NAD+ → 2,3-dihydroxicinnamic acid + H+ + NADH | cytosol | 1.3.1.87 | ECDH1ME8569_RS13075 | -
3-deoxy-D-arabino-heptulosonate 7-phosphate synthetase | D-Erythrose 4-phosphate + H2O + Phosphoenolpyruvate → 2-Dehydro-3-deoxy-D-arabino-heptonate 7-phosphate + phosphate | cytosol | 4.1.2.15 | unknown gene and (ECDH1ME8569_RS03820 or ECDH1ME8569_RS13405 or ECDH1ME8569_RS08770) and unknown gene | -
3-dehydroquinate synthase | 2-Dehydro-3-deoxy-D-arabino-heptonate 7-phosphate → 3-Dehydroquinate + phosphate | cytosol | 4.2.3.4 | WP_000439848.1 or ECDH1ME8569_RS17380 | -
3-dehydroquinate dehydratase, irreversible | 3-Dehydroquinate → 3-Dehydroshikimate + H2O | cytosol | 4.2.1.10 | ECDH1ME8569_RS08705 | -
shikimate dehydrogenase | 3-Dehydroshikimate + H+ + NADPH ⇌ NADP+ + Shikimate | cytosol | 1.1.1.25 | ECDH1ME8569_RS16835 or ECDH1ME8569_RS08700 or WP_000451243.1 or WP_000383469.1 | -
shikimate:NAD+ 3-oxidoreductase | NAD+ + Shikimate ⇌ 3-Dehydroshikimate + H+ + NADH | cytosol | - | WP_000383469.1 | -
shikimate kinase | ATP + Shikimate → ADP + H+ + Shikimate 5-phosphate | cytosol | 2.7.1.71 | 536056.3.342_1.peg | -
3-phosphoshikimate 1-carboxyvinyltransferase | Phosphoenolpyruvate + Shikimate 5-phosphate ⇌ 5-O-(1-Carboxyvinyl)-3-phosphoshikimate + phosphate | cytosol | 2.5.1.19 | 536056.3.2888_6.peg | -
chorismate synthase | 5-O-(1-Carboxyvinyl)-3-phosphoshikimate → chorismate + phosphate | cytosol | 4.2.3.5 | 536056.3.1395.peg | -
chorismate mutase | chorismate → Prephenate | cytosol | 5.4.99.5 | 536056.3.1130_10_23.peg or 536056.3.1131_10_13.peg or 536056.3.3330_10.peg | -
L-arogenate aminotransferase | L-Arogenate + 2-Oxoglutarate ⇌ L-glutamate + Prephenate | cytosol | - | WP_001301395.1 or ECDH1ME8569_RS15785 | -
Phenylalanine Transaminase | 2-Oxoglutarate + L-phenylalanine ⇌ L-glutamate + keto-phenylpyruvate | cytosol | 2.6.1.1, 2.6.1.42, 2.6.1.5, 2.6.1.57, 2.6.1.58, 2.6.1.9 | 536056.3.1724_20.peg or 536056.3.2867_21.peg or 536056.3.3870_21.peg or 536056.3.4186_16.peg | -
L-arogenate:2-oxoglutarate aminotransferase | L-Arogenate + Oxaloacetate ⇌ L-aspartate + Prephenate | cytosol | 2.6.1.57 | 536056.3.1724_20.peg or 536056.3.2867_21.peg or 536056.3.3870_21.peg or 536056.3.4186_16.peg | -
prephenate dehydratase | H+ + Prephenate → CO2 + H2O + keto-phenylpyruvate | cytosol | 4.2.1.51 | 536056.3.1131_10_13.peg | -
L-quinate:NADP+ 3-oxidoreductase | NADP+ + Quinate ⇌ 3-Dehydroquinate + H+ + NADPH | cytosol | - | WP_000383469.1 | -
Quinate:NAD+ 5-oxidoreductase | NAD+ + Quinate ⇌ 3-Dehydroquinate + H+ + NADH | cytosol | - | WP_000383469.1 | -
Melilotate 3-monooxygenase | H+ + Melilotate + NADH + O2 → 3-(2,3-Dihydroxyphenyl)propanoate + H2O + NAD+ | cytosol | 1.14.13.4 | ECDH1ME8569_RS01790 | -
L-Phenylalanine Carboxy-Lyase | H+ + L-phenylalanine → CO2 + 2-phenylethanamine | cytosol | 4.1.1.28, 4.1.1.53 | ECDH1ME8569_RS20365 or WP_001005586.1 | -
Phenylpropanoate Dioxygenase | H+ + NADH + O2 + Phenylpropanoate → cis-3-(3-carboxyethyl)-3,5-cyclohexadiene-1,2-diol + NAD+ | cytosol | 1.14.12.19 | ECDH1ME8569_RS13060 or ECDH1ME8569_RS13065 or (ECDH1ME8569_RS13080 and ECDH1ME8569_RS13070) | -
2,3-dihydroxyphenylpropionate dehydrogenase | cis-3-(3-carboxyethyl)-3,5-cyclohexadiene-1,2-diol + NAD+ → 3-(2,3-Dihydroxyphenyl)propanoate + H+ + NADH | cytosol | 1.3.1.87 | ECDH1ME8569_RS13075 | -
Phenylacetaldehyde:NAD+ Oxidoreductase Phenylalanine Metabolism Styrene Degradation | H2O + NAD+ + phenylacetaldehyde → 2 H+ + NADH + phenylacetate | cytosol | 1.2.1.5 | ECDH1ME8569_RS07115 | -
Phenylacetate Coenzyme A Ligase | ATP + CoA + phenylacetate → AMP + phenylacetyl-CoA(4-) + Diphosphate | cytosol | 6.2.1.30 | ECDH1ME8569_RS07180 | -
predicted multicomponent oxygenase/reductase subunit for phenylacetic acid degradation | H2O + O2 + phenylacetyl-CoA(4-) → cis-dihydrodiol derivative of phenylacetyl-CoA | cytosol | 1.14.13.149 | - | -
Beta-ketoadipyl-CoA thiolase | CoA + cis-dihydrodiol derivative of phenylacetyl-CoA + H2O → Acetyl-CoA + 3-hydroxyadipyl-CoA | cytosol | 2.3.1.16 | - | -

Genes: ECDH1ME8569_RS01790, 536056.3.1130_10_23.peg, 536056.3.1131_10_13.peg, 536056.3.3330_10.peg, 536056.3.1395.peg, ECDH1ME8569_RS13060, ECDH1ME8569_RS13065, ECDH1ME8569_RS03820, ECDH1ME8569_RS13405, ECDH1ME8569_RS08770, ECDH1ME8569_RS13075, ECDH1ME8569_RS01795, WP_000439848.1, ECDH1ME8569_RS17380, ECDH1ME8569_RS08705, ECDH1ME8569_RS01800, WP_001013499.1, ECDH1ME8569_RS01815, WP_001301395.1, ECDH1ME8569_RS15785, 536056.3.1724_20.peg, 536056.3.2867_21.peg, 536056.3.3870_21.peg, 536056.3.4186_16.peg, WP_000160710.1, ECDH1ME8569_RS01805, ECDH1ME8569_RS07180, ECDH1ME8569_RS20365, WP_001005586.1, ECDH1ME8569_RS13080, ECDH1ME8569_RS13070, 536056.3.2888_6.peg, WP_000383469.1, ECDH1ME8569_RS16835, ECDH1ME8569_RS08700, WP_000451243.1, 536056.3.342_1.peg, ECDH1ME8569_RS07115